One subsystem of FNEB7-bin-2_model_KBase_model (celawson87/reverseEcology), a genome-scale metabolic model of an organism or community that the file does not name: 16 reactions and 16 genes.
The model file names no subsystems; reactions are grouped by the subsystem or pathway that their identifiers have in BiGG, VMH, KEGG or MetaCyc, so a group may be only a fragment of its pathway.

1. L-glutamate 5-semialdehyde dehydratase (spontaneous)
   L-Glutamate5-semialdehyde -> H2O + H+ + 1-Pyrroline-5-carboxylate  (cytosol_0)
   Genes: unknown gene

2. L-Proline:NADP+ 5-oxidoreductase, EC 1.5.1.2
   NADP + L-Proline <-> NADPH + 2 H+ + 1-Pyrroline-5-carboxylate  (cytosol_0)
   Genes: FNEB7-bin-2.genome.CDS.1574

3. L-Proline:NAD+ 5-oxidoreductase, EC 1.5.1.2
   NAD + L-Proline <-> NADH + 2 H+ + 1-Pyrroline-5-carboxylate  (cytosol_0)
   Genes: FNEB7-bin-2.genome.CDS.1574

4. gamma-glutamyl-gamma aminobutyric acid dehydrogenase, EC 1.2.1.-
   H2O + NADP + gamma-glutamyl-gamma-butyraldehyde -> NADPH + 2 H+ + gamma-Glutamyl-GABA  (cytosol_0)
   Genes: FNEB7-bin-2.genome.CDS.2289 or FNEB7-bin-2.genome.CDS.2288

5. N2-Acetyl-L-ornithine:2-oxoglutarate aminotransferase, EC 2.6.1.11
   2-Oxoglutarate + N-Acetylornithine <-> L-Glutamate + 2-Acetamido-5-oxopentanoate  (cytosol_0)
   Genes: FNEB7-bin-2.genome.CDS.2024

6. ATP:L-glutamate 5-phosphotransferase, EC 2.7.2.11
   ATP + L-Glutamate <-> ADP + L-Glutamyl 5-phosphate  (cytosol_0)
   Genes: FNEB7-bin-2.genome.CDS.2091

7. Acetyl-CoA:L-glutamate N-acetyltransferase, EC 2.3.1.1
   Acetyl-CoA + L-Glutamate -> CoA + H+ + N-Acetyl-L-glutamate  (cytosol_0)
   Genes: FNEB7-bin-2.genome.CDS.2407

8. ATP:N-acetyl-L-glutamate 5-phosphotransferase, EC 2.7.2.8
   ATP + N-Acetyl-L-glutamate <-> ADP + n-acetylglutamyl-phosphate  (cytosol_0)
   Genes: ((FNEB7-bin-2.genome.CDS.2025)) or ((FNEB7-bin-2.genome.CDS.2025))

9. N acetyl L glutamate 5 semialdehyde NADP 5 oxidoreductase phosphrylating, EC 1.2.1.38
   NADPH + H+ + n-acetylglutamyl-phosphate -> NADP + Phosphate + 2-Acetamido-5-oxopentanoate  (cytosol_0)
   Genes: FNEB7-bin-2.genome.CDS.2026

10. carbamoyl-phosphate:N2-acetyl-L-ornithine carbamoyltransferase, EC 2.1.3.9
   Carbamoylphosphate + N-Acetylornithine -> Phosphate + H+ + N-Acetyl-L-citrulline  (cytosol_0)
   Genes: FNEB7-bin-2.genome.CDS.2075

11. 4-Aminobutyraldehyde:NAD+ oxidoreductase, EC 1.2.1.3
   H2O + NADP + 4-Aminobutanal -> NADPH + 2 H+ + GABA  (cytosol_0)
   Genes: FNEB7-bin-2.genome.CDS.2005 or FNEB7-bin-2.genome.CDS.2465

12. L Arginine 4 aminobutanoate amidinotransferase, EC 2.1.4.1
   L-Arginine + GABA <-> Ornithine + 4-Guanidinobutanoate  (cytosol_0)
   Genes: FNEB7-bin-2.genome.CDS.765 or FNEB7-bin-2.genome.CDS.2074

13. L ornithine carboxy lyase putrescine forming, EC 4.1.1.17
   Ornithine + H+ -> CO2 + Putrescine  (cytosol_0)
   Genes: FNEB7-bin-2.genome.CDS.1319

14. Carbamoyl-phosphate:L-ornithine carbamoyltransferase, EC 2.1.3.3
   Ornithine + Carbamoylphosphate -> Phosphate + H+ + Citrulline  (cytosol_0)
   Genes: FNEB7-bin-2.genome.CDS.2446

15. 4-aminobutanal:NAD+ 1-oxidoreductase, EC 1.2.1.-, 1.2.1.19, 1.2.1.3
   H2O + NAD + 4-Aminobutanal -> NADH + 2 H+ + GABA  (cytosol_0)
   Genes: ((FNEB7-bin-2.genome.CDS.2005 or FNEB7-bin-2.genome.CDS.2465)) or ((FNEB7-bin-2.genome.CDS.2198)) or ((FNEB7-bin-2.genome.CDS.2289 or FNEB7-bin-2.genome.CDS.2288))

16. rxn05126, EC 1.2.1.-
   H2O + NAD + gamma-glutamyl-gamma-butyraldehyde -> NADH + 2 H+ + gamma-Glutamyl-GABA  (cytosol_0)
   Genes: FNEB7-bin-2.genome.CDS.2288 or FNEB7-bin-2.genome.CDS.2289

Subsystem: Arginine and proline metabolism